One subsystem of ModelinRefCondition_4hba (SystemsBioinformatics/cbmpy), a genome-scale metabolic model of an organism or community that the file does not name: 5 reactions.
The model file names no subsystems; reactions are grouped by the subsystem or pathway that their identifiers have in BiGG, VMH, KEGG or MetaCyc, so a group may be only a fragment of its pathway.

reaction | equation | compartment | EC | gene rule | PMID
ferredoxin-nitrate reductase | 2 H+ + 2 Reduced ferredoxin + Nitrate → H2O + 2 Oxidized ferredoxin + Nitric acid | cytosol | 1.7.7.2 | - | -
Ferredoxin-Nitrite Reductase | 8 H+ + 6 Reduced ferredoxin + Nitric acid → 2 H2O + Ammonium + 6 Oxidized ferredoxin | cytosol | 1.7.7.1 | - | -
Cyanate aminohydrolase | 3 H+ + Bicarbonate + Cyanate → 2 CO2 + Ammonium | cytosol | 4.2.1.104 | - | -
L-glutamate_ferredoxin oxidoreductase | 2 H+ + 2-Oxoglutarate + L-Glutamine + 2 Reduced ferredoxin → 2 L-Glutamate + 2 Oxidized ferredoxin | cytosol | 1.4.7.1 | - | -
glycine cleavage system, cytosol | Nicotinamide adenine dinucleotide - reduced + CO2 + Ammonium + 5,10-Methylenetetrahydrofolate → Nicotinamide adenine dinucleotide + 5,6,7,8-Tetrahydrofolate + Glycine | cytosol | 1.4.4.2, 1.8.1.4, 2.1.2.10 | - | -

Subsystem: Nitrogen metabolism